One subsystem of AGORA2 Escherichia coli O45 H2 str 03 EN 705, a genome-scale metabolic model of Escherichia coli O45 H2 str 03 EN 705, version 2.01: 13 reactions and 12 genes.

reaction | equation | compartment | EC | gene rule | PMID
adenylsuccinate lyase | N6-(1,2-Dicarboxyethyl)-AMP <=> AMP + Fumarate | cytosol | 4.3.2.2 | KEU_RS0119010 | -
adenylosuccinate lyase | (S)-2-[5-Amino-1-(5-phospho-D-ribosyl)imidazole-4-carboxamido]succinate <=> 5-Amino-1-(5-Phospho-D-ribosyl)imidazole-4-carboxamide + Fumarate | cytosol | 4.3.2.2 | KEU_RS0119010 | -
Phosphoribosylaminoimidazolecarboxamide Formyltransferase | 10-Formyltetrahydrofolate + 5-Amino-1-(5-Phospho-D-ribosyl)imidazole-4-carboxamide <=> 5-Formamido-1-(5-phospho-D-ribosyl)imidazole-4-carboxamide + 5,6,7,8-Tetrahydrofolate | cytosol | 2.1.2.3 | 1078033.4.1553_12.peg | -
IMP Cyclohydrolase | Water + IMP <=> 5-Formamido-1-(5-phospho-D-ribosyl)imidazole-4-carboxamide | cytosol | 2.1.2.3, 3.5.4.10 | 1078033.4.1553_12.peg | -
Glutamine Phosphoribosyldiphosphate Amidotransferase | L-glutamine + Water + 5-Phospho-alpha-D-ribose 1-diphosphate => L-glutamate + Diphosphate + 5-Phospho-beta-D-ribosylamine | cytosol | 2.4.2.14 | 1078033.4.3381.peg | -
phosphoribosylglycinamide synthetase | ATP + Glycine + 5-Phospho-beta-D-ribosylamine => ADP + N1-(5-Phospho-D-ribosyl)glycinamide + proton + hydrogenphosphate | cytosol | 6.3.4.13 | 1078033.4.1554.peg | -
phosphoribosylglycinamide formyltransferase, irreversible | 10-Formyltetrahydrofolate + N1-(5-Phospho-D-ribosyl)glycinamide => N2-Formyl-N1-(5-phospho-D-ribosyl)glycinamide + proton + 5,6,7,8-Tetrahydrofolate | cytosol | 2.1.2.2 | 1078033.4.4131_3.peg or 1078033.4.5224_4.peg | -
Phosphoribosylformylglycinamidine Synthase | ATP + N2-Formyl-N1-(5-phospho-D-ribosyl)glycinamide + L-glutamine + Water => ADP + 2-(Formamido)-N1-(5-phospho-D-ribosyl)acetamidine + L-glutamate + proton + hydrogenphosphate | cytosol | 6.3.5.3 | 1078033.4.1319_5_6.peg or 1078033.4.1319_5_6.peg | -
phosphoribosylaminoimidazole synthase | ATP + 2-(Formamido)-N1-(5-phospho-D-ribosyl)acetamidine => ADP + 5-amino-1-(5-phospho-D-ribosyl)imidazole + 2 proton + hydrogenphosphate | cytosol | 6.3.3.1 | 1078033.4.4132_8.peg | -
Phosphoribosylaminoimidazole carboxylase | 5-amino-1-(5-phospho-D-ribosyl)imidazole + ATP + Bicarbonate => 5-amino-1-(5-phospho-D-ribosyl)imidazole-4-carboxylate + ADP + proton + hydrogenphosphate | cytosol | 4.1.1.21 | 1078033.4.4622_9.peg | -
phosphoribosylaminoimidazolesuccinocarboxamide synthase | 5-amino-1-(5-phospho-D-ribosyl)imidazole-4-carboxylate + L-aspartate + ATP => (S)-2-[5-Amino-1-(5-phospho-D-ribosyl)imidazole-4-carboxamido]succinate + ADP + proton + hydrogenphosphate | cytosol | 6.3.2.6 | 1078033.4.4160_10.peg | -
GAR transformylase-T | ATP + Formate + N1-(5-Phospho-D-ribosyl)glycinamide => ADP + N2-Formyl-N1-(5-phospho-D-ribosyl)glycinamide + proton + hydrogenphosphate | cytosol | 2.1.2.- | KEU_RS0127540 | -
Insosine Kinase | ATP + Inosine => ADP + proton + IMP | cytosol | 2.7.1.73 | KEU_RS0114635 | -

Subsystem: Purine synthesis